Cardiolipin Biosynthesis CL(12:0/i-12:0/25:0/25:0) (SMP0192833)

Organism: Homo sapiens
Category: Metabolite Pathway / Metabolic

Description
Cardiolipin (CL) is an important component of the inner mitochondrial membrane where it constitutes about 20% of the total lipid composition. It is essential for the optimal function of numerous enzymes that are involved in mitochondrial energy metabolism (Wikipedia). Cardiolipin biosynthesis occurs mainly in the mitochondria, but there also exists an alternative synthesis route for CDP-diacylglycerol that takes place in the endoplasmic reticulum. This second route may supplement this pathway. All membrane-localized enzymes are coloured dark green in the image. First, dihydroxyacetone phosphate (or glycerone phosphate) from glycolysis is used by the cytosolic enzyme glycerol-3-phosphate dehydrogenase [NAD(+)] to synthesize sn-glycerol 3-phosphate. Second, the mitochondrial outer membrane enzyme glycerol-3-phosphate acyltransferase esterifies an acyl-group to the sn-1 position of sn-glycerol 3-phosphate to form 1-acyl-sn-glycerol 3-phosphate (lysophosphatidic acid or LPA). Third, the enzyme 1-acyl-sn-glycerol-3-phosphate acyltransferase converts LPA into phosphatidic acid (PA or 1,2-diacyl-sn-glycerol 3-phosphate) by esterifying an acyl-group to the sn-2 position of the glycerol backbone. PA is then transferred to the inner mitochondrial membrane to continue cardiolipin synthesis. Fourth, magnesium-dependent phosphatidate cytidylyltransferase catalyzes the conversion of PA into CDP-diacylglycerol. Fifth, CDP-diacylglycerol--glycerol-3-phosphate 3-phosphatidyltransferase synthesizes phosphatidylglycerophosphate (PGP). Sixth, phosphatidylglycerophosphatase and protein-tyrosine phosphatase dephosphorylates PGP to form phosphatidylglycerol (PG). Last, cardiolipin synthase catalyzes the synthesis of cardiolipin by transferring a phosphatidyl group from a second CDP-diacylglycerol to PG. It requires a divalent metal cation cofactor.

Reactions among these elements
1. Dihydroxyacetone phosphate + NADH => Glycerol 3-phosphate + NAD; catalyst: Glycerol-3-phosphate dehydrogenase [NAD(+)], cytoplasmic (GPD1)
2. Lauroyl-CoA + Glycerol 3-phosphate => Coenzyme A + LysoPA(12:0/0:0); catalyst: Glycerol-3-phosphate acyltransferase (GPAM), glycerol-3-phosphate acyltransferase

Proteins
Glycerol-3-phosphate dehydrogenase [NAD(+)], cytoplasmic (GPD1, P21695); 1-Acyl-sn-glycerol-3-phosphate acyltransferase epsilon (AGPAT5, Q9NUQ2); Phosphatidate cytidylyltransferase 2 (CDS2, O95674); CDP-diacylglycerol--glycerol-3-phosphate 3-phosphatidyltransferase, mitochondrial (PGS1, Q32NB8); Phosphatidylglycerophosphatase and protein-tyrosine phosphatase 1 (PTPMT1, Q8WUK0); Cardiolipin synthase (CRLS1, Q9UJA2); Glycerol-3-phosphate acyltransferase

Genes in the diagram
GPAM

Metabolites
CDP-DG(25:0/25:0); Coenzyme A; Cytidine monophosphate; Cytidine triphosphate; Dihydroxyacetone phosphate; Glycerol 3-phosphate; Hydrogen Ion; Isododecanoyl-CoA; Lauroyl-CoA; LysoPA(12:0/0:0); NAD; NADH; PG(16:0/16:0); Phosphate; Pyrophosphate; Water

References
PMID 16678169, PMID 21173190, PMID 22409430, PMID 18238778, PMID 16460752, PMID 24549054, PMID 7772607, PMID 14702039, PMID 17974005